Exchange and demand reactions in Ruminococcus sp. UBA1828 (metagenomic species pangenome msp_0921)
Subsystem of Gut microbiome atlas model msp_0921, a genome-scale metabolic model of Ruminococcus sp. UBA1828 (metagenomic species pangenome msp_0921). It holds 127 reactions.

Boundary reactions, boundary, both ways: Cl-; Cu2+; Mg; Ca2+; H2O; H2; Fe2+; fe3; L-Alanine; L-Arginine; L-Asparagine; L-Aspartate; L-Cysteine; L-Glutamate; L-Glutamine; L-Histidine; L-Isoleucine; L-Leucine; L-Lysine; L-Methionine; L-Phenylalanine; L-Threonine; L-Tryptophan; L-Tyrosine; L-Valine; Glycine; L-Proline; Mn2+; Co2+; Folate; H+; Zn2+; L-Serine.

Boundary reactions, boundary, closed by default: Sulfate; O2; H2S; Amylotriose; BIOT; Cytidine; Cytosine; D-Alanine; Deoxyguanosine; Deoxyinosine; Deoxyuridine; D-Serine; Glycerol; GSH; Guanine; Homocysteine; L-Inositol; Ornithine; PPi; XAN; 5'-Deoxyadenosine; Calomide; Cbl; Citrate; Cys-Gly; Glycolaldehyde; Maltohexaose; Methanol; N-Acetyl-D-glucosamine; PM; Putrescine; Sorbitol; Spermidine; Thiamin; Oxidized glutathione; Adenine; Nicotinamide; D-Glutamate; Siroheme; Menaquinone 7; 2-Demethylmenaquinone 8; Menaquinone 8; Ubiquinone-8; Neu5Ac; Nicotinamide ribonucleotide; 1,2-Diacyl-sn-glycerol dioctadecanoyl; L-Fucose; Arabinan; Amylose; Melitose; H2O2; Sulfite.

Boundary reactions, boundary, leaves the system: NH3; Biomass; D-Lactate; Ethanol; Formate; Propionate; CO2; Acetate; Succinate; Acetaldehyde; Acetoacetate; Fumarate; indol; Isovaleric acid.

Boundary reactions, boundary, enters the system: Nitrite; Phosphate; D-Glucose; Adenosine; AMP; Deoxyadenosine; Deoxycytidine; D-Ribose; Heme; HYXN; Inosine; LACT; L-Arabinose; Maltose; Niacin; Pyridoxal; Riboflavin; Sucrose; Thymidine; Thyminose; Uracil; Uridine; PAN; D-Fructose; D-Mannose; beta D-Galactose; Starch; Melibiose.